One subsystem of Path2Models BMID000000140984, a genome-scale metabolic model of Staphylococcus aureus (strain MW2): 15 reactions and 16 genes.
The model assigns no subsystems; reactions are grouped by the KEGG pathway of their KEGG reaction, so a group may be only a fragment of its pathway. Arrows are two-way because the pipeline did not curate directions.

1. 4-imidazolone-5-propanoate amidohydrolase, EC 3.5.2.7
   H(+) + H2O + 4-Imidazolone-5-propanoate <=> H(+) + N-formimidoyl-L-glutamate(1-)  (intracellular)
   Genes: MW2251

2. N-Formimino-L-glutamate formiminohydrolase, EC 3.5.3.8
   H2O + N-formimidoyl-L-glutamate(1-) <=> formamide + L-glutamate  (intracellular)
   Genes: MW2254

3. 5-Amino-2-oxopentanoate:2-oxoglutarate aminotransferase, EC 2.6.1.9
   3-(imidazol-4-yl)-2-oxopropyl phosphate(2-) + L-glutamate <=> L-histidinol phosphate(1-) + 2-oxoglutarate  (intracellular)
   Genes: MW0686 or MW2596

4. R04558, EC 2.4.2.-, 4.1.3.-
   H(+) + D-erythro-1-(imidazol-4-yl)glycerol 3-phosphate(2-) + 5-amino-1-(5-phospho-D-ribosyl)imidazole-4-carboxamide(2-) + L-glutamate <=> 5-[(5-phospho-1-deoxy-D-ribulos-1-ylimino)methylamino]-1-(5-phospho-D-ribosyl)imidazole-4-carboxamide + L-glutamine zwitterion  (intracellular)
   Genes: MW2592 or MW2594

5. N-(5'-Phospho-D-ribosylformimino)-5-amino-1- (5''-phospho-D-ribosyl)-4-imidazolecarboxamide ketol-isomerase, EC 5.3.1.16
   1-(5-phospho-D-ribosyl)-5-[(5-phospho-D-ribosylamino)methylideneamino]imidazole-4-carboxamide(4-) <=> 5-[(5-phospho-1-deoxy-D-ribulos-1-ylimino)methylamino]-1-(5-phospho-D-ribosyl)imidazole-4-carboxamide  (intracellular)
   Genes: MW2593

6. 5-Formiminotetrahydrofolate:L-glutamate N-formiminotransferase, EC 2.1.2.5, 4.3.1.4
   L-glutamate + 5-formimidoyltetrahydrofolate(2-) <=> N-formimidoyl-L-glutamate(1-) + (6S)-5,6,7,8-tetrahydrofolate  (intracellular)
   Genes: MW2254

7. 4,5-Dihydro-4-oxo-5-imidazolepropanoate hydro-lyase, EC 4.2.1.49
   H(+) + 4-Imidazolone-5-propanoate <=> H(+) + H2O + trans-urocanate  (intracellular)
   Genes: MW2252

8. L-histidine ammonia-lyase (urocanate-forming), EC 4.3.1.3
   NH4(+) + trans-urocanate <=> L-histidine zwitterion  (intracellular)
   Genes: MW0008

9. L-histidinal:NAD+ oxidoreductase, EC 1.1.1.23
   H2O + L-histidinal + NAD(+) <=> 2 H(+) + NADH(2-) + L-histidine zwitterion  (intracellular)
   Genes: MW2597

10. Imidazole acetaldehyde:NAD+ oxidoreductase, EC 1.2.1.3
   2 H(+) + NADH(2-) + imidazole-4-acetate <=> imidazole-4-acetaldehyde + H2O + NAD(+)  (intracellular)
   Genes: MW0142 or MW1861 or MW2046

11. L-Histidinol:NAD+ oxidoreductase, EC 1.1.1.23
   H(+) + NADH(2-) + L-histidinal <=> L-histidinol(1+) + NAD(+)  (intracellular)
   Genes: MW2597

12. 1-(5-phospho-D-ribosyl)-ATP:diphosphate phospho-alpha-D-ribosyl-transferase, EC 2.4.2.17
   ATP + 5-phosphoribosyl diphosphate <=> diphosphate(3-) + 1-(5-phospho-D-ribosyl)-ATP  (intracellular)
   Genes: MW2598

13. Phosphoribosyl-ATP pyrophosphohydrolase, EC 3.6.1.31
   H(+) + diphosphate(3-) + 1-(5-phosphoribosyl)-5'-AMP <=> 1-(5-phospho-D-ribosyl)-ATP + H2O  (intracellular)
   Genes: MW2591

14. D-erythro-1-(Imidazol-4-yl)glycerol 3-phosphate hydro-lyase, EC 4.2.1.19
   3-(imidazol-4-yl)-2-oxopropyl phosphate(2-) + H2O <=> D-erythro-1-(imidazol-4-yl)glycerol 3-phosphate(2-)  (intracellular)
   Genes: MW2595

15. 1-(5-phospho-D-ribosyl)-AMP 1,6-hydrolase, EC 3.5.4.19
   1-(5-phospho-D-ribosyl)-5-[(5-phospho-D-ribosylamino)methylideneamino]imidazole-4-carboxamide(4-) <=> 1-(5-phosphoribosyl)-5'-AMP + H2O  (intracellular)
   Genes: MW2591

Genes: MW2254, MW2251, MW2252, MW0008, MW0142, MW1861, MW2046, MW2598, MW2597, MW0686, MW2596, MW2595, MW2593, MW2591, MW2592, MW2594

Subsystem: Histidine metabolism